lysinedegradationII in an organism or community that the file does not name
Subsystem of PlantCoreMetabolism v2.0.0 (cropsinsilico/tissue-specific-FBA-models), a genome-scale metabolic model of an organism or community that the file does not name. It holds 3 reactions.

reaction | equation | compartment | EC | gene rule | PMID
ALLYSINE-DEHYDROG-RXN:NIL | H2O + Allysine + NAD => 2 H+ + NADH + CPD-468 | cytoplasm | 1.2.1.31 | - | -
2-AMINOADIPATE-AMINOTRANSFERASE-RXN:2-aminoadipate aminotransferase | 2-KETOGLUTARATE + CPD-468 => L-Glutamate + 2K-ADIPATE | cytoplasm | 2.6.1.39 | - | -
2-KETO-ADIPATE-DEHYDROG-RXN:NIL | 2K-ADIPATE + CO-A + NAD => GLUTARYL-COA + CARBON-DIOXIDE + NADH | mitochondrion | - | - | -